Thaum_fixed (rlr2931/effective-tribble): Pantothenate and CoA biosynthesis
Organism: an organism or community that the file does not name
13 reactions and 10 genes.
The model file names no subsystems; reactions are grouped by the subsystem or pathway that their identifiers have in BiGG, VMH, KEGG or MetaCyc, so a group may be only a fragment of its pathway.

1. pyruvate:pyruvate acetaldehydetransferase (decarboxylating) (R00006), EC 2.2.1.6
   2 Pyruvate -> CO2 + ALCTT  (cytoplasm)
   Genes: Nmar_1071 and Nmar_1072

2. 2,3-Dihydroxy-3-methylbutanoate:NADP + oxidoreductase (isomerizing) (R03051), EC 1.1.1.86
   H+ + NADPH + ALCTT <-> NADP + 2,3-Dihydroxy-isovalerate  (cytoplasm)
   Genes: Nmar_0959

3. 2,3-Dihydroxy-3-methylbutanoate hydro-lyase (R01209), EC 4.2.1.9
   2,3-Dihydroxy-isovalerate <-> H2O + 3-Methyl-2-oxobutanoate  (cytoplasm)
   Genes: Nmar_0886

4. 5,10-Methylenetetrahydrofolate:3-methyl-2-oxobutanoate hydroxymethyltransferase (R01226), EC 2.1.2.11
   H2O + 5-10-Methylenetetrahydrofolate + 3-Methyl-2-oxobutanoate -> Tetrahydrofolate + 2-Dehydropantoate  (cytoplasm)
   Genes: Nmar_1720

5. 2-dehydropantoate 2-reductase (R02472), EC 1.1.1.169
   H+ + NADPH + 2-Dehydropantoate -> NADP + Pantoate  (cytoplasm)
   Genes: Nmar_0959

6. pantoate 4-dehydrogenase (R02471), EC 1.1.1.106
   NAD + Pantoate <-> H+ + NADH + (R)-4-Dehydropantoate  (cytoplasm)
   Genes: Nmar_1718

7. 4-phosphopantoate---beta-alanine ligase (R09379), EC 6.3.2.36
   ATP + beta-Alanine + (R)-4-Dehydropantoate -> AMP + PPi + 4-phosphopantothenate  (cytoplasm)
   Genes: Nmar_1719

8. (R)-4'-Phosphopantothenate:L-cysteine ligase (R04230), EC 6.3.2.5
   ATP + L-Cysteine + 4-phosphopantothenate -> AMP + PPi + (R)-4'-Phosphopantothenoyl-L-cysteine  (cytoplasm)
   Genes: Nmar_1721

9. N-[(R)-4'-Phosphopantothenoyl]-L-cysteine carboxy-lyase (R03269), EC 4.1.1.36
   (R)-4'-Phosphopantothenoyl-L-cysteine -> CO2 + Phosphopantetheine  (cytoplasm)
   Genes: Nmar_1721

10. ATP:pantetheine-4'-phosphate adenylyltransferase (R03035), EC 2.7.7.3
   ATP + Phosphopantetheine -> PPi + Dephospho-CoA  (cytoplasm)
   Genes: Nmar_1494

11. ATP:dephospho-CoA 3'-phosphotransferase (R00130), EC 2.7.1.24
   ATP + Dephospho-CoA -> ADP + CoA  (cytoplasm)

12. (R)-4'-Phosphopantothenate:L-cysteine ligase (R04231), EC 6.3.2.5
   CTP + L-Cysteine + 4-phosphopantothenate -> PPi + CMP + (R)-4'-Phosphopantothenoyl-L-cysteine  (cytoplasm)
   Genes: Nmar_1721

13. CoA:apo-[acyl-carrier-protein] pantetheinephosphotransferase (R01625), EC 2.7.8.7, 2.7.8.-
   CoA + apo-ACP -> Adenosine 3-5-bisphosphate + ACP  (cytoplasm)
   Genes: Nmar_0138

Genes: Nmar_1071, Nmar_1072, Nmar_0886, Nmar_1720, Nmar_0138, Nmar_1494, Nmar_0959, Nmar_1721, Nmar_1718, Nmar_1719